map01130 in an organism or community that the file does not name
Subsystem of Methanothermobacter_A_sp_ (MetabioinfomicsLab/Sanguineti_2025_code), a genome-scale metabolic model of an organism or community that the file does not name. It holds 126 reactions and 54 genes.

- H2O + NADP + 2,5-Dioxopentanoate <=> 2 H+ + NADPH + 2-Oxoglutarate in the cytosol. 2,5-dioxopentanoate:NADP+ 5-oxidoreductase (EC 1.2.1.26), encoded by mca_mca_bin_63425_contig_75396_1886_3250. KEGG R00264; MetaNetX MNXR106443.
- H+ + CoA + Homocitrate <=> H2O + Acetyl-CoA + 2-Oxoglutarate in the cytosol. acetyl-CoA:2-oxoglutarate C-acetyltransferase (thioester-hydrolysing, carboxymethyl forming) (EC 2.3.3.14, 4.1.3.21), no gene assigned. MetaNetX MNXR106445.
- Acetyl-CoA + L-Glutamate => H+ + CoA + N-Acetyl-L-glutamate in the cytosol. Acetyl-CoA:L-glutamate N-acetyltransferase (EC 2.3.1.1), no gene assigned. KEGG R00259; MetaNetX MNXR95259.
- ATP + N-Acetyl-L-glutamate <=> ADP + n-acetylglutamyl-phosphate in the cytosol. ATP:N-acetyl-L-glutamate 5-phosphotransferase (EC 2.7.2.8), encoded by mca_mca_bin_63425_contig_140940_195_1052. KEGG R02649; MetaNetX MNXR95256.
- Phosphate + NADP + 2-Acetamido-5-oxopentanoate <=> H+ + NADPH + n-acetylglutamyl-phosphate in the cytosol. N-acetyl-L-glutamate-5-semialdehyde:NADP+ 5-oxidoreductase (phosphrylating) (EC 1.2.1.38), encoded by mca_mca_bin_63425_contig_173285_616_1623. KEGG R03443; MetaNetX MNXR95530.
- CO2 + H+ + Acetyl-CoA + 2 Reducedferredoxin <=> Pyruvate + CoA + 2 Oxidizedferredoxin in the cytosol. pyruvate ferredoxin oxidoreductase (EC 1.2.7.1, 1.2.7.2), encoded by mca_mca_bin_63425_contig_76848_2498_3601.
- 2 Pyruvate + H+ => CO2 + ALCTT in the cytosol. pyruvate:pyruvate acetaldehydetransferase (decarboxylating) (EC 2.2.1.6, 4.1.3.18), encoded by mca_mca_bin_63425_contig_133388_1991_420 or mca_mca_bin_63425_contig_167499_1634_54. KEGG R00006; MetaNetX MNXR106335.
- ALCTT + TPP <=> Pyruvate + 2-Hydroxyethyl-ThPP in the cytosol. 2-Acetolactate pyruvate-lyase (carboxylating) (EC 2.2.1.6, 4.1.3.18), encoded by mca_mca_bin_63425_contig_133388_1991_420 or mca_mca_bin_63425_contig_167499_1634_54. KEGG R03050; MetaNetX MNXR107912.
- Pyruvate + H+ + TPP => CO2 + 2-Hydroxyethyl-ThPP in the cytosol. pyruvate:thiamin diphosphate acetaldehydetransferase (decarboxylating) (EC 2.2.1.6, 4.1.3.18), encoded by mca_mca_bin_63425_contig_133388_1991_420 or mca_mca_bin_63425_contig_167499_1634_54. KEGG R00014; MetaNetX MNXR102428.
- 2-Hydroxyethyl-ThPP + 2-Oxobutyrate <=> TPP + 2-Aceto-2-hydroxybutanoate in the cytosol. (S)-2-Aceto-2-hydroxybutanoate pyruvate-lyase (carboxylating) (EC 2.2.1.6, 4.1.3.18), encoded by mca_mca_bin_63425_contig_133388_1991_420 or mca_mca_bin_63425_contig_167499_1634_54.
- TPP + (2S)-2-hydroxy-2-methyl-3-oxobutanoate <=> Pyruvate + 2-Hydroxyethyl-ThPP in the cytosol. (S)-2-Acetolactate pyruvate-lyase (carboxylating) (EC 2.2.1.6, 4.1.3.18), encoded by mca_mca_bin_63425_contig_133388_1991_420 or mca_mca_bin_63425_contig_167499_1634_54.
- Pyruvate + L-Aspartate4-semialdehyde => H+ + H2O + (2S,4S)-4-Hydroxy-2,3,4,5-tetrahydrodipicolinate in the cytosol. L-Aspartate-4-semialdehyde hydro-lyase (adding pyruvate and cyclizing) (EC 4.2.1.52, 4.3.3.7), encoded by mca_mca_bin_63425_contig_160327_560_1816.
- Pyruvate + H+ + 2-Oxobutyrate => CO2 + 2-Aceto-2-hydroxybutanoate in the cytosol. pyruvate:2-oxobutanoate acetaldehydetransferase (decarboxylating) (EC 2.2.1.6, 4.1.3.18), encoded by mca_mca_bin_63425_contig_133388_1991_420 or mca_mca_bin_63425_contig_167499_1634_54.
- 2-Aceto-2-hydroxybutanoate <=> (R)-3-Hydroxy-3-methyl-2-oxopentanoate in the cytosol. (S)-2-Aceto-2-hydroxybutanoate:NADP+ oxidoreductase (isomerizing) (EC 1.1.1.86, 1.1.1.89), encoded by mca_mca_bin_63425_contig_24550_1940_1026.
- NADP + 2,3-Dihydroxy-3-methylvalerate <=> H+ + NADPH + (R)-3-Hydroxy-3-methyl-2-oxopentanoate in the cytosol. (R)-2,3-Dihydroxy-3-methylpentanoate:NADP+ oxidoreductase (isomerizing) (EC 1.1.1.86, 1.1.1.89), encoded by mca_mca_bin_63425_contig_24550_1940_1026.
- H+ + NADPH + 2-Aceto-2-hydroxybutanoate <=> NADP + 2,3-Dihydroxy-3-methylvalerate in the cytosol. ketol-acid reductoisomerase (2-Acetolactate) (EC 1.1.1.86, 1.1.1.89), encoded by mca_mca_bin_63425_contig_24550_1940_1026.
- 2,3-Dihydroxy-3-methylvalerate => H2O + 3MOP in the cytosol. (R)-2,3-Dihydroxy-3-methylpentanoate hydro-lyase (EC 4.2.1.9), encoded by mca_mca_bin_63425_contig_142037_5189_3591.
- 2-Oxoglutarate + L-Isoleucine <=> L-Glutamate + 3MOP in the cytosol. L-Isoleucine:2-oxoglutarate aminotransferase (EC 2.6.1.42), encoded by mca_mca_bin_63425_contig_29485_2178_1285 or mca_mca_bin_63425_contig_86160_1306_2970. KEGG R02199; MetaNetX MNXR96228.
- 2-Oxoglutarate + L-Aspartate <=> Oxaloacetate + L-Glutamate in the cytosol. L-Aspartate:2-oxoglutarate aminotransferase (EC 2.6.1.1), encoded by mca_mca_bin_63425_contig_180027_48_1082. KEGG R00355; MetaNetX MNXR96079.
- 2-Oxoglutarate + L-Phenylalanine <=> L-Glutamate + Phenylpyruvate in the cytosol. L-Phenylalanine:2-oxoglutarate aminotransferase (EC 2.6.1.1), encoded by mca_mca_bin_63425_contig_11474_1425_334 or mca_mca_bin_63425_contig_180027_48_1082. MetaNetX MNXR102631.
- 2-Oxoglutarate + L-Tyrosine <=> L-Glutamate + p-hydroxyphenylpyruvate in the cytosol. L-Tyrosine:2-oxoglutarate aminotransferase (EC 2.6.1.1), encoded by mca_mca_bin_63425_contig_11474_1425_334 or mca_mca_bin_63425_contig_180027_48_1082. KEGG R00734; MetaNetX MNXR105000.
- 2-Oxoglutarate + L-Cysteine <=> L-Glutamate + Mercaptopyruvate in the cytosol. L-Cysteine:2-oxoglutarate aminotransferase (EC 2.6.1.1), encoded by mca_mca_bin_63425_contig_180027_48_1082. KEGG R00895, R00896; MetaNetX MNXR96990.
- 2-Oxoglutarate + L-Leucine <=> L-Glutamate + 4MOP in the cytosol. L-Leucine:2-oxoglutarate aminotransferase (EC 2.6.1.42), encoded by mca_mca_bin_63425_contig_29485_2178_1285 or mca_mca_bin_63425_contig_86160_1306_2970. KEGG R01090; MetaNetX MNXR96229.
- 2-Oxoglutarate + L-Valine <=> L-Glutamate + 3-Methyl-2-oxobutanoate in the cytosol. L-Valine:2-oxoglutarate aminotransferase (EC 2.6.1.42), encoded by mca_mca_bin_63425_contig_29485_2178_1285 or mca_mca_bin_63425_contig_86160_1306_2970. KEGG R01214; MetaNetX MNXR96230.
- L-Glutamate + N-Acetylornithine => N-Acetyl-L-glutamate + Ornithine in the cytosol. N2-Acetyl-L-ornithine:L-glutamate N-acetyltransferase (EC 2.3.1.35), encoded by mca_mca_bin_63425_contig_8954_996_52. KEGG R02282; MetaNetX MNXR102221.
- H2O + N-Acetylornithine <=> Acetate + Ornithine in the cytosol. N2-Acetyl-L-ornithine amidohydrolase (EC 3.5.1.16), no gene assigned. KEGG R00669; MetaNetX MNXR95377.
- ATP + CoA + Acetate => H+ + PPi + AMP + Acetyl-CoA in the cytosol. Acetate:CoA ligase (AMP-forming) (EC 6.2.1.1), encoded by mca_mca_bin_63425_contig_128959_365_2260 or mca_mca_bin_63425_contig_86160_1306_2970. KEGG R00235; MetaNetX MNXR95413.
- ATP + Acetate => PPi + Acetyl adenylate in the cytosol. ATP:acetate adenylyltransferase (EC 6.2.1.1), encoded by mca_mca_bin_63425_contig_128959_365_2260 or mca_mca_bin_63425_contig_86160_1306_2970. KEGG R00316; MetaNetX MNXR105307.
- CoA + Acetyl adenylate => H+ + AMP + Acetyl-CoA in the cytosol. acetyl adenylate:CoA acetyltransferase (EC 6.2.1.1), encoded by mca_mca_bin_63425_contig_128959_365_2260 or mca_mca_bin_63425_contig_86160_1306_2970. KEGG R00236; MetaNetX MNXR105304.
- H2O + N-Acetyl-L-citrulline <=> Acetate + Citrulline in the cytosol. N-acetyl-L-citrulline amidohydrolase (EC 3.5.1.16), no gene assigned.
- Carbamoylphosphate + Ornithine <=> H+ + Phosphate + Citrulline in the cytosol. Carbamoyl-phosphate:L-ornithine carbamoyltransferase (EC 2.1.3.3), no gene assigned. KEGG R01398; MetaNetX MNXR102137.
- ATP + L-Aspartate + Citrulline => 2 H+ + PPi + AMP + L-Argininosuccinate in the cytosol. L-Citrulline:L-aspartate ligase (AMP-forming) (EC 6.3.4.5), encoded by mca_mca_bin_63425_contig_118827_6793_5657. MetaNetX MNXR95949.
- L-Argininosuccinate <=> Fumarate + L-Arginine in the cytosol. 2-(Nomega-L-arginino)succinate arginine-lyase (fumarate-forming) (EC 4.3.2.1), encoded by mca_mca_bin_63425_contig_108307_3220_1853. MetaNetX MNXR95948.
- Adenylosuccinate <=> AMP + Fumarate in the cytosol. N6-(1,2-dicarboxyethyl)AMP AMP-lyase (fumarate-forming) (EC 4.3.2.2), encoded by mca_mca_bin_63425_contig_80060_4786_3482. KEGG R01083; MetaNetX MNXR95493.
- SAICAR <=> H+ + Fumarate + AICAR in the cytosol. 1-(5'-Phosphoribosyl)-5-amino-4-(N-succinocarboxamide)-imidazole AMP-lyase (EC 4.3.2.2), encoded by mca_mca_bin_63425_contig_80060_4786_3482. MetaNetX MNXR95494.
- Fumarate + Menaquinol 8 => Succinate + Menaquinone 8 in the cytosol. fumarate reductase (EC 1.3.5.1), encoded by mca_mca_bin_63425_contig_74482_1459_8.
- ATP + CoA + Succinate <=> ADP + Phosphate + Succinyl-CoA in the cytosol. Succinate:CoA ligase (ADP-forming) (EC 6.2.1.5), encoded by mca_mca_bin_63425_contig_159819_3066_2215 and mca_mca_bin_63425_contig_98173_1221_2030. KEGG R00405; MetaNetX MNXR104635.
- Succinate + Ubiquinone-8 => Fumarate + Ubiquinol-8 in the cytosol. fumarate reductase complex (i.e. FRD, involved in anaerobic respiration, repressed in aerobic respiration) (EC 1.3.5.1), encoded by mca_mca_bin_63425_contig_74482_1459_8.
- Fumarate + 2-Demethylmenaquinol 8 => Succinate + 2-Demethylmenaquinone 8 in the cytosol. fumarate reductase (EC 1.3.5.1), encoded by mca_mca_bin_63425_contig_74482_1459_8.
- Succinate + Ubiquinone-6 => Fumarate + Ubiquinol-6 in the cytosol. Succinic dehydrogenase (EC 1.3.5.1), encoded by mca_mca_bin_63425_contig_74482_1459_8.
- Fumarate + Menaquinol6 => Succinate + Menaquinone6 in the cytosol. fumarate reductase (EC 1.3.5.4), encoded by mca_mca_bin_63425_contig_74482_1459_8.
- Fumarate [cytosol] + mql7 [extracellular space] <=> Succinate [cytosol] + Menaquinone 7 [extracellular space]. succinate dehydrogenase (menaquinol 7:0 proton) (EC 1.3.5.1), encoded by mca_mca_bin_63425_contig_74482_1459_8.
- Fumarate [cytosol] + methymenaquinol 7 [extracellular space] => Succinate [cytosol] + methylmenaquinone 7 [extracellular space]. succinate dehydrogenase (methylmenaquinol 7: 0proton) (EC 1.3.5.1), encoded by mca_mca_bin_63425_contig_74482_1459_8.
- ATP + Formate + AICAR => ADP + Phosphate + FAICAR in the cytosol. 5-formaminoimidazole-4-carboxamide-1-beta-D-ribofuranosyl 5'-monophosphate synthetase (EC 6.3.4.23), encoded by mca_mca_bin_63425_contig_117411_1951_3024. KEGG R06975; MetaNetX MNXR95640.
- H2O + NAD + Saccharopine <=> H+ + NADH + L-Glutamate + 2-Aminoadipate 6-semialdehyde in the cytosol. N6-(L-1,3-Dicarboxypropyl)-L-lysine:NAD+ oxidoreductase (EC 1.5.1.9), encoded by mca_mca_bin_63425_contig_90429_1271_66. KEGG R02313; MetaNetX MNXR105347.
- 2-Oxoglutarate + L-Cysteate <=> L-Glutamate + 3-Sulfopyruvate in the cytosol. L-Cysteate:2-oxoglutarate aminotransferase (EC 2.6.1.1), encoded by mca_mca_bin_63425_contig_180027_48_1082. KEGG R02433; MetaNetX MNXR95161.
- 2-Oxoglutarate + 3-Sulfinoalanine <=> L-Glutamate + 3-Sulfinopyruvate in the cytosol. 3-Sulfino-L-alanine:2-oxoglutarate aminotransferase (EC 2.6.1.1), encoded by mca_mca_bin_63425_contig_180027_48_1082. KEGG R02619; MetaNetX MNXR107620.
- 2-Oxoglutarate + L-histidinol-phosphate <=> L-Glutamate + imidazole acetol-phosphate in the cytosol. 5-Amino-2-oxopentanoate:2-oxoglutarate aminotransferase (EC 2.6.1.9), encoded by mca_mca_bin_63425_contig_11474_1416_334. KEGG R03243; MetaNetX MNXR95852.
- 2-Oxoglutarate + phosphoserine <=> L-Glutamate + 3-Phosphonooxypyruvate in the cytosol. 3-Phosphoserine:2-oxoglutarate aminotransferase (EC 2.6.1.52), encoded by mca_mca_bin_63425_contig_181149_1188_82. KEGG R04173; MetaNetX MNXR103225.
- 2-Oxoglutarate + 4-(Phosphonooxy)-threonine <=> L-Glutamate + 2-Oxo-3-hydroxy-4-phosphobutanoate in the cytosol. O-Phospho-4-hydroxy-L-threonine:2-oxoglutarate aminotransferase (EC 2.6.1.52), encoded by mca_mca_bin_63425_contig_181149_1188_82. KEGG R05085; MetaNetX MNXR102169.
- L-Glutamate + 4-methylthio 2-oxobutyrate <=> L-Methionine + 2-Oxoglutarate in the cytosol. 2-keto-4-methylthiobutyrate transamination (EC 2.6.1.57), encoded by mca_mca_bin_63425_contig_11474_1425_334 or mca_mca_bin_63425_contig_180027_3_1082. KEGG R07396; MetaNetX MNXR95923.
- H2O + NADP + Saccharopine <=> H+ + NADPH + 2-Oxoglutarate + L-Lysine in the cytosol. N6-(L-1,3-Dicarboxypropyl)-L-lysine:NADP+ oxidoreductase (L-lysine-forming) (EC 1.5.1.8), encoded by mca_mca_bin_63425_contig_90429_1271_66. KEGG R00716; MetaNetX MNXR104238.
- 2-Oxoglutarate + LL-2,6-Diaminopimelate => H+ + H2O + L-Glutamate + tetrahydrodipicolinate in the cytosol. LL-2,6-diaminoheptanedioate:2-oxoglutarate aminotransferase (EC 2.6.1.83), encoded by mca_mca_bin_63425_contig_125813_1361_2371 or mca_mca_bin_63425_contig_180027_48_1082. KEGG R07613; MetaNetX MNXR97144.
- 2-Oxoglutarate + (2S,4R)-2-amino-4-hydroxypentanedioate <=> L-Glutamate + (2R)-2-hydroxy-4-oxopentanedioate in the cytosol. L-erythro-4-Hydroxyglutamate:2-oxoglutarate aminotransferase (EC 2.6.1.1), encoded by mca_mca_bin_63425_contig_180027_48_1082.
- NAD + L-Malate <=> H+ + NADH + Oxaloacetate in the cytosol. (S)-malate:NAD+ oxidoreductase (EC 1.1.1.37), encoded by mca_mca_bin_63425_contig_68155_1123_2058. KEGG R00342; MetaNetX MNXR101439.
- Oxaloacetate + Pretyrosine <=> L-Aspartate + Prephenate in the cytosol. L-arogenate:2-oxoglutarate aminotransferase (EC 2.6.1.57), encoded by mca_mca_bin_63425_contig_11474_1425_334 or mca_mca_bin_63425_contig_180027_3_1082. KEGG R01731; MetaNetX MNXR107146.
- ATP + L-Aspartate + 5'-Phosphoribosyl-4-carboxy-5-aminoimidazole => H+ + ADP + Phosphate + SAICAR in the cytosol. 1-(5-Phosphoribosyl)-5-amino-4-carboxyimidazole:L-aspartate ligase (ADP-forming) (EC 6.3.2.6), encoded by mca_mca_bin_63425_contig_158472_791_123. MetaNetX MNXR103158.
- H+ + Prephenate => CO2 + H2O + Phenylpyruvate in the cytosol. prephenate hydro-lyase (decarboxylating; phenylpyruvate-forming) (EC 4.2.1.51), encoded by mca_mca_bin_63425_contig_29678_3833_4636. MetaNetX MNXR103123.
- 2,3-Dihydroxy-3-methylvalerate => H2O + (R)-2-Oxo-3-methylpentanoate in the cytosol. dihydroxy-acid dehydratase (2,3-dihydroxy-3-methylpentanoate) (EC 4.2.1.9), encoded by mca_mca_bin_63425_contig_142037_5189_3591.
- Pyruvate + 2 H+ + CoA + FMN => CO2 + Acetyl-CoA + FMNH2 in the cytosol. PDH2 (EC 1.2.7.1, 1.2.7.2), encoded by mca_mca_bin_63425_contig_76848_2498_3601.
- 2 Pyruvate + H+ => CO2 + (2S)-2-hydroxy-2-methyl-3-oxobutanoate in the cytosol. pyruvate:pyruvate acetaldehydetransferase (decarboxylating) (EC 2.2.1.6, 4.1.3.18), encoded by mca_mca_bin_63425_contig_133388_1991_420 or mca_mca_bin_63425_contig_167499_1634_54.
- NADP + (2R)-2,3-dihydroxy-3-methylbutanoate <=> H+ + NADPH + (2S)-2-hydroxy-2-methyl-3-oxobutanoate in the cytosol. (R)-2,3-Dihydroxy-3-methylbutanoate:NADP+ oxidoreductase (isomerizing) (EC 1.1.1.86, 1.1.1.89), encoded by mca_mca_bin_63425_contig_24550_1940_1026.
- (2S)-2-hydroxy-2-methyl-3-oxobutanoate <=> 2-Oxo-3-hydroxyisovalerate in the cytosol. (S)-2-Acetolactate methylmutase (EC 1.1.1.86, 1.1.1.89), encoded by mca_mca_bin_63425_contig_24550_1940_1026.
- NADP + 2,3-Dihydroxy-isovalerate <=> H+ + NADPH + 2-Oxo-3-hydroxyisovalerate in the cytosol. (R)-2,3-Dihydroxy-3-methylbutanoate:NADP+ oxidoreductase (isomerizing) (EC 1.1.1.86, 1.1.1.89), encoded by mca_mca_bin_63425_contig_24550_1940_1026.
- ALCTT + H+ + NADPH => NADP + 2,3-Dihydroxy-isovalerate in the cytosol. 2,3-Dihydroxy-3-methylbutanoate:NADP+ oxidoreductase (isomerizing) (EC 1.1.1.86, 1.1.1.89), encoded by mca_mca_bin_63425_contig_24550_1940_1026. KEGG R03051; MetaNetX MNXR107913.
- 2,3-Dihydroxy-isovalerate => H2O + 3-Methyl-2-oxobutanoate in the cytosol. 2,3-Dihydroxy-3-methylbutanoate hydro-lyase (EC 4.2.1.9), encoded by mca_mca_bin_63425_contig_142037_5189_3591. KEGG R01209; MetaNetX MNXR106867.
- CoA + 2-Oxobutyrate + 2 Oxidizedferredoxin => CO2 + H+ + Propionyl-CoA + 2 Reducedferredoxin in the cytosol. 2-oxobutanoate:ferredoxin 2-oxidoreductase (CoA-propionylating) (EC 1.2.7.1, 1.2.7.2), encoded by mca_mca_bin_63425_contig_76848_2498_3601.
- ATP + H2CO3 + Propionyl-CoA => H+ + ADP + Phosphate + D-methylmalonyl-CoA in the cytosol. Propanoyl-CoA:carbon-dioxide ligase (ADP-forming) (EC 6.4.1.3), encoded by mca_mca_bin_63425_contig_136172_4919_3579. KEGG R01859; MetaNetX MNXR103100.
- H+ + meso-2,6-Diaminopimelate => CO2 + L-Lysine in the cytosol. meso-2,6-diaminoheptanedioate carboxy-lyase (L-lysine-forming) (EC 4.1.1.20), encoded by mca_mca_bin_63425_contig_160327_560_1816. KEGG R00451; MetaNetX MNXR97141.
- 2-Phospho-D-glycerate <=> H2O + Phosphoenolpyruvate in the cytosol. 2-phospho-D-glycerate hydro-lyase (phosphoenolpyruvate-forming) (EC 4.2.1.11), encoded by mca_mca_bin_63425_contig_30677_1913_696. KEGG R00658; MetaNetX MNXR97932.
- H+ + Pretyrosine => CO2 + H2O + L-Phenylalanine in the cytosol. L-arogenate hydro-lyase (decarboxylating; L-phenylalanine-forming) (EC 4.2.1.51), encoded by mca_mca_bin_63425_contig_29678_3833_4636. KEGG R00691; MetaNetX MNXR95958.
- NAD + Isocitrate => CO2 + NADH + 2-Oxoglutarate in the cytosol. Isocitrate:NAD+ oxidoreductase (decarboxylating) (EC 1.1.1.286, 1.1.1.41), encoded by mca_mca_bin_63425_contig_68155_1129_2061. KEGG R00709; MetaNetX MNXR100782.
- NAD + Glycolate => H+ + Glyoxalate + NADH in the cytosol. Glycolate:NAD+ oxidoreductase (EC 1.1.1.29), encoded by mca_mca_bin_63425_contig_126524_1012_122. KEGG R00717; MetaNetX MNXR100331.
- 2 H+ + NADH + beta-Alanine <=> H2O + NAD + 3-Aminopropanal in the cytosol. 3-aminopropanal:NAD+ oxidoreductase (EC 1.2.1.19, 1.5.1.35), encoded by mca_mca_bin_63425_contig_75396_1886_3250. KEGG R00904; MetaNetX MNXR95748.
- Glucose-1-phosphate <=> D-glucose-6-phosphate in the cytosol. alpha-D-Glucose 1-phosphate 1,6-phosphomutase (EC 5.4.2.2, 2.7.5.1), encoded by mca_mca_bin_63425_contig_115811_32_1363. KEGG R08639; MetaNetX MNXR102548.
- D-glucose-6-phosphate <=> Inositol 3-phosphate in the cytosol. 1D-myo-inositol-3-phosphate lyase (isomerizing) (EC 5.5.1.4), encoded by mca_mca_bin_63425_contig_100051_2234_1158. KEGG R07324; MetaNetX MNXR101575.
- 6-O-phosphonato-alpha-D-glucopyranose <=> Inositol 3-phosphate in the cytosol. 1D-myo-inositol-3-phosphate lyase (isomerizing) (EC 5.5.1.4), encoded by mca_mca_bin_63425_contig_100051_2234_1158.
- beta-D-Glucose 6-phosphate <=> Inositol 3-phosphate in the cytosol. 1D-myo-inositol-3-phosphate lyase (isomerizing) (EC 5.5.1.4), encoded by mca_mca_bin_63425_contig_100051_2234_1158.
- H2O + D-glucose-6-phosphate => Phosphate + L-Inositol in the cytosol. myo-Inositol Synthesis (EC 5.5.1.4), encoded by mca_mca_bin_63425_contig_100051_2234_1158.
- NH3 + Chorismate => Pyruvate + H+ + H2O + Anthranilate in the cytosol. chorismate pyruvate-lyase (amino-accepting; anthranilate-forming) (EC 4.1.3.27), encoded by mca_mca_bin_63425_contig_40911_1235_2560. KEGG R00985; MetaNetX MNXR95844.
- Anthranilate + PRPP => H+ + PPi + N-5-phosphoribosyl-anthranilate in the cytosol. N-(5-Phospho-D-ribosyl)anthranilate:pyrophosphate phosphoribosyl-transferase (EC 2.4.2.18), encoded by mca_mca_bin_63425_contig_166125_234_1280. KEGG R01073; MetaNetX MNXR95842.
- L-Glutamine + Chorismate => Pyruvate + H+ + L-Glutamate + Anthranilate in the cytosol. Chorismate pyruvate-lyase (amino-accepting) (EC 4.1.3.27), encoded by mca_mca_bin_63425_contig_40911_1235_2560. KEGG R00986; MetaNetX MNXR95843.
- Ribose 1-phosphate <=> ribose-5-phosphate in the cytosol. D-Ribose 1,5-phosphomutase (EC 5.4.2.2, 2.7.5.1), encoded by mca_mca_bin_63425_contig_115811_32_1363. MetaNetX MNXR106810.
- ribose-5-phosphate <=> D-Ribulose5-phosphate in the cytosol. D-ribose-5-phosphate aldose-ketose-isomerase (EC 5.3.1.6), encoded by mca_mca_bin_63425_contig_42486_853_209. MetaNetX MNXR106809.
- alpha-D-Ribose 5-phosphate <=> D-Ribulose5-phosphate in the cytosol. D-ribose-5-phosphate aldose-ketose-isomerase (EC 5.3.1.6), encoded by mca_mca_bin_63425_contig_42486_853_209.
- H2O + L-Glutamine + PRPP => H+ + PPi + L-Glutamate + 5-Phosphoribosylamine in the cytosol. 5-phosphoribosylamine:diphosphate phospho-alpha-D-ribosyltransferase (glutamate-amidating) (EC 2.4.2.14), encoded by mca_mca_bin_63425_contig_37809_2505_1198. KEGG R01072; MetaNetX MNXR100287.
- Isopentenyldiphosphate <=> DMAPP in the cytosol. Isopentenyl-diphosphate delta3-delta2-isomerase (EC 5.3.3.2), encoded by mca_mca_bin_63425_contig_160918_265_1200. KEGG R01123; MetaNetX MNXR100796.
- NAD + Glycerate <=> H+ + NADH + Hydroxypyruvate in the cytosol. D-Glycerate:NAD+ 2-oxidoreductase (EC 1.1.1.29), encoded by mca_mca_bin_63425_contig_126524_1012_122. KEGG R01388; MetaNetX MNXR100325.
- 2-Phospho-D-glycerate <=> 3-Phosphoglycerate in the cytosol. 2-Phospho-D-glycerate 2,3-phosphomutase (EC 5.4.2.1, 2.7.5.3), encoded by mca_mca_bin_63425_contig_153007_8527_7352. KEGG R01518; MetaNetX MNXR102547.
- ATP + 3-Phosphoglycerate <=> ADP + 1,3-Bisphospho-D-glycerate in the cytosol. ATP:3-phospho-D-glycerate 1-phosphotransferase (EC 2.7.2.3), encoded by mca_mca_bin_63425_contig_50764_2112_913. KEGG R01512; MetaNetX MNXR102538.
- H+ + NADPH + 1,3-Bisphospho-D-glycerate => Phosphate + NADP + Glyceraldehyde3-phosphate in the cytosol. D-Glyceraldehyde-3-phosphate:NADP+ oxidoreductase(phosphorylating) (EC 1.2.1.13), encoded by mca_mca_bin_63425_contig_75396_1853_3250. KEGG R01063; MetaNetX MNXR100041.
- Indoleglycerol phosphate <=> indol + Glyceraldehyde3-phosphate in the cytosol. (1S,2R)-1-C-(indol-3-yl)glycerol 3-phosphate D-glyceraldehyde-3-phosphate-lyase (EC 4.2.1.20), encoded by mca_mca_bin_63425_contig_21756_1_939 or mca_mca_bin_63425_contig_72560_815_1729. KEGG R02340; MetaNetX MNXR99889.
- L-Serine + indol => H2O + L-Tryptophan in the cytosol. L-serine hydro-lyase (adding indole; L-tryptophan-forming) (EC 4.2.1.20), encoded by mca_mca_bin_63425_contig_21756_1_939 or mca_mca_bin_63425_contig_72560_815_1729. KEGG R00674; MetaNetX MNXR104946.
- Chorismate => Prephenate in the cytosol. Chorismate pyruvatemutase (EC 5.4.99.5), encoded by mca_mca_bin_63425_contig_29678_3833_4636. KEGG R01715; MetaNetX MNXR96708.
- D-mannose-6-phosphate <=> D-Mannose1-phosphate in the cytosol. D-Mannose 6-phosphate 1,6-phosphomutase (EC 5.4.2.8, 2.7.5.7), encoded by mca_mca_bin_63425_contig_115811_32_1363. KEGG R01818; MetaNetX MNXR101729.
- NAD + Quinate <=> H+ + NADH + 5-Dehydroquinate in the cytosol. L-quinate:NAD+ 3-oxidoreductase (EC 1.1.1.282), encoded by mca_mca_bin_63425_contig_2602_940_140. KEGG R01872; MetaNetX MNXR103398.
- NADP + Quinate <=> H+ + NADPH + 5-Dehydroquinate in the cytosol. L-quinate:NADP+ 3-oxidoreductase (EC 1.1.1.282), encoded by mca_mca_bin_63425_contig_2602_940_140. KEGG R06846; MetaNetX MNXR110585.
- NAD + Homoisocitrate => CO2 + NADH + 2-Oxoadipate in the cytosol. (1R,2S)-1-hydroxybutane-1,2,4-tricarboxylate:NAD+ oxidoreductase (decarboxylating) (EC 1.1.1.87, 1.1.1.155), encoded by mca_mca_bin_63425_contig_68155_1123_2058. KEGG R01934; MetaNetX MNXR107239.
- D-Glucosamine1-phosphate <=> D-Glucosamine phosphate in the cytosol. D-Glucosamine 1-phosphate 1,6-phosphomutase (EC 5.4.2.10), encoded by mca_mca_bin_63425_contig_115811_53_1384. KEGG R02060; MetaNetX MNXR102526.
- Phosphate + NADP + L-Aspartate4-semialdehyde <=> H+ + NADPH + 4-Phospho-L-aspartate in the cytosol. L-Aspartate-4-semialdehyde:NADP+ oxidoreductase (phosphorylating) (EC 1.2.1.11), encoded by mca_mca_bin_63425_contig_75396_1853_3250. KEGG R02291; MetaNetX MNXR96039.
- Glucose-1-phosphate + TTP <=> PPi + dTDPglucose in the cytosol. dTTP:alpha-D-glucose-1-phosphate thymidylyltransferase (EC 2.7.7.24), encoded by mca_mca_bin_63425_contig_160929_1617_748. KEGG R02328; MetaNetX MNXR99846.
- H+ + ATP + CoA + Itaconate <=> ADP + Phosphate + Itaconyl-CoA in the cytosol. Itaconate:CoA ligase (ADP-forming) (EC 6.2.1.5), encoded by mca_mca_bin_63425_contig_159819_3066_2215 and mca_mca_bin_63425_contig_98173_1221_2030. KEGG R02404; MetaNetX MNXR100884.
- NADP + Shikimate <=> H+ + NADPH + 3-Dehydroshikimate in the cytosol. Shikimate:NADP+ 3-oxidoreductase (EC 1.1.1.25), encoded by mca_mca_bin_63425_contig_2602_925_152. KEGG R02413; MetaNetX MNXR104378.
- NAD + Shikimate <=> H+ + NADH + 3-Dehydroshikimate in the cytosol. shikimate:NAD+ 3-oxidoreductase (EC 1.1.1.282), encoded by mca_mca_bin_63425_contig_2602_940_140. KEGG R06847; MetaNetX MNXR110586.
- NADP + Shikimate <=> H+ + NADPH + 5-Dehydroshikimate in the cytosol. Shikimate:NADP+ 5-oxidoreductase (EC 1.1.1.25), encoded by mca_mca_bin_63425_contig_2602_925_152.
- H2O + NAD + 4-Aminobutanal => 2 H+ + NADH + GABA in the cytosol. 4-aminobutanal:NAD+ 1-oxidoreductase (EC 1.2.1.19, 1.5.1.35), encoded by mca_mca_bin_63425_contig_75396_1886_3250. KEGG R02549; MetaNetX MNXR95191.
- DAHP => Phosphate + 5-Dehydroquinate in the cytosol. 2-Dehydro-3-deoxy-D-arabino-heptonate 7-phosphate phosphate-lyase (cyclyzing) (EC 4.2.3.4, 4.6.1.3), encoded by mca_mca_bin_63425_contig_107309_2348_1227. KEGG R03083; MetaNetX MNXR97447.
- H2O + NAD + 4-Trimethylammoniobutanal <=> 2 H+ + NADH + gamma-butyrobetaine in the cytosol. 4-Trimethylammoniobutanal:NAD+ 1-oxidoreductase (EC 1.2.1.47), encoded by mca_mca_bin_63425_contig_75396_1886_3250. KEGG R03283; MetaNetX MNXR108074.
- H+ + NADPH + L-Glutamyl 5-phosphate => Phosphate + NADP + L-Glutamate5-semialdehyde in the cytosol. L-glutamate-5-semialdehyde:NADP+ 5-oxidoreductase (phosphorylating) (EC 1.2.1.41), encoded by mca_mca_bin_63425_contig_173285_616_1623. KEGG R03313; MetaNetX MNXR99896.
- alpha-D-Hexose 1-phosphate <=> alpha-D-Hexose 6-phosphate in the cytosol. alpha-D-Hexose 1-phosphate 1,6-phosphomutase (EC 5.4.2.2, 2.7.5.1), encoded by mca_mca_bin_63425_contig_115811_32_1363. KEGG R03319; MetaNetX MNXR108091.
- 3-Phospho-D-erythronate <=> H2O + Phosphoenol-4-deoxy-3-tetrulosonate in the cytosol. 3-Phospho-D-erythronate hydro-lyase (EC 4.2.1.11), encoded by mca_mca_bin_63425_contig_30677_1913_696. KEGG R04206; MetaNetX MNXR108733.
- NADPH + L-Glutamyl 1-phosphate => Phosphate + NADP + L-Glutamate1-semialdehyde in the cytosol. (S)-4-Amino-5-oxopentanoate:NADP+ 5-oxidoreductase (EC 1.2.1.41), encoded by mca_mca_bin_63425_contig_173285_616_1623.
- NAD + Homoisocitrate <=> H+ + NADH + Oxaloglutarate in the cytosol. (1R,2S)-1-hydroxybutane-1,2,4-tricarboxylate:NAD+ oxidoreductase (decarboxylating) (EC 1.1.1.87, 1.1.1.155), encoded by mca_mca_bin_63425_contig_68155_1123_2058. KEGG R04862; MetaNetX MNXR100637.
- H+ + Oxaloglutarate => CO2 + 2-Oxoadipate in the cytosol. (1R,2S)-1-hydroxybutane-1,2,4-tricarboxylate:NAD+ oxidoreductase (decarboxylating) (EC 1.1.1.87, 1.1.1.155), encoded by mca_mca_bin_63425_contig_68155_1123_2058. KEGG R01936; MetaNetX MNXR102234.
- Glucose-1-phosphate <=> beta-D-Glucose 6-phosphate in the cytosol. alpha-D-glucose 1,6-phosphomutase (EC 5.4.2.2, 2.7.5.1), encoded by mca_mca_bin_63425_contig_115811_32_1363.
- Isopentenyl phosphate <=> DMAP in the cytosol. Isopentenyl phosphate isomerase (EC 5.3.3.2), encoded by mca_mca_bin_63425_contig_160918_265_1200.
- 4 H+ + ATP + H2CO3 + Butyryl-CoA => ADP + Phosphate + Ethylmalonyl-CoA in the cytosol. butanoyl-CoA:carbon-dioxide ligase (ADP-forming) (EC 6.4.1.3), encoded by mca_mca_bin_63425_contig_136172_4919_3579. KEGG R08924; MetaNetX MNXR112415.
- Ribose 1-phosphate <=> alpha-D-Ribose 5-phosphate in the cytosol. D-Ribose 1,5-phosphomutase (EC 5.4.2.2, 2.7.5.1), encoded by mca_mca_bin_63425_contig_115811_32_1363.
- (2R)-2,3-dihydroxy-3-methylbutanoate => H2O + 3-Methyl-2-oxobutanoate in the cytosol. (R)-2,3-Dihydroxy-3-methylbutanoate hydro-lyase (EC 4.2.1.9), encoded by mca_mca_bin_63425_contig_142037_5189_3591.
- 2 H+ + L-Aspartate4-semialdehyde + 6-deoxy-5-ketofructose 1-phosphate <=> Hydroxypyruvaldehyde phosphate + 2-Amino-3,7-dideoxy-D-threo-hept-6-ulosonic acid in the cytosol. 2-amino-3,7-dideoxy-D-threo-hept-6-ulosonate synthase (EC 2.2.1.10), encoded by mca_mca_bin_63425_contig_107309_3420_2638.
- H2O + NAD + 2-Amino-3,7-dideoxy-D-threo-hept-6-ulosonic acid => H+ + NADH + NH3 + 5-Dehydroquinate in the cytosol. 2-amino-3,7-dideoxy-D-threo-hept-6-ulosonate dehydrogenase (cyclyzing) (EC 1.4.1.24), encoded by mca_mca_bin_63425_contig_107309_2348_1227.
- NAD + D-threo-Isocitric acid => CO2 + NADH + 2-Oxoglutarate in the cytosol. isocitrate dehydrogenase (NAD+) (EC 1.1.1.286, 1.1.1.41), encoded by mca_mca_bin_63425_contig_68155_1129_2061.
- H2O + Glycine + 5-10-Methylenetetrahydrofolate <=> L-Serine + Tetrahydrofolate in the cytosol. 5,10-Methylenetetrahydrofolate:glycine hydroxymethyltransferase (EC 2.1.2.1), encoded by mca_mca_bin_63425_contig_85926_1949_810. KEGG R00945; MetaNetX MNXR100142.
- L-Serine + Indoleglycerol phosphate => H2O + L-Tryptophan + Glyceraldehyde3-phosphate in the cytosol. L-serine hydro-lyase [adding 1-C-(indol-3-yl)glycerol 3-phosphate; L-tryptophan and glyceraldehyde-3-phosphate-forming] (EC 4.2.1.20), encoded by mca_mca_bin_63425_contig_21756_1_939 or mca_mca_bin_63425_contig_72560_815_1729. KEGG R02722; MetaNetX MNXR104343.
- L-Serine + H4MPT => H2O + Glycine + 5,10-Methylenetetrahydromethanopterin in the cytosol. 5,10-methylenetetrahydromethanopterin:glycine hydroxymethyltransferase (EC 2.1.2.1), encoded by mca_mca_bin_63425_contig_85926_1949_810. Closed in the default model.
- NAD + Glycine + Tetrahydrofolate => CO2 + NADH + NH3 + 5-10-Methylenetetrahydrofolate in the cytosol. glycine synthase (EC 2.1.2.10), encoded by mca_mca_bin_63425_contig_85926_1991_780. KEGG R01221; MetaNetX MNXR100330.

Genes: mca_mca_bin_63425_contig_133388_1991_420, mca_mca_bin_63425_contig_167499_1634_54, mca_mca_bin_63425_contig_128959_365_2260, mca_mca_bin_63425_contig_86160_1306_2970, mca_mca_bin_63425_contig_75396_1886_3250, mca_mca_bin_63425_contig_68155_1123_2058, mca_mca_bin_63425_contig_180027_48_1082, mca_mca_bin_63425_contig_159819_3066_2215, mca_mca_bin_63425_contig_98173_1221_2030, mca_mca_bin_63425_contig_160327_560_1816, mca_mca_bin_63425_contig_30677_1913_696, mca_mca_bin_63425_contig_21756_1_939, mca_mca_bin_63425_contig_72560_815_1729, mca_mca_bin_63425_contig_29678_3833_4636, mca_mca_bin_63425_contig_11474_1425_334, mca_mca_bin_63425_contig_68155_1129_2061, mca_mca_bin_63425_contig_90429_1271_66, mca_mca_bin_63425_contig_126524_1012_122, mca_mca_bin_63425_contig_85926_1949_810, mca_mca_bin_63425_contig_115811_32_1363, mca_mca_bin_63425_contig_40911_1235_2560, mca_mca_bin_63425_contig_42486_853_209, mca_mca_bin_63425_contig_75396_1853_3250, mca_mca_bin_63425_contig_37809_2505_1198, mca_mca_bin_63425_contig_166125_234_1280, mca_mca_bin_63425_contig_80060_4786_3482, mca_mca_bin_63425_contig_108307_3220_1853, mca_mca_bin_63425_contig_29485_2178_1285, mca_mca_bin_63425_contig_160918_265_1200, mca_mca_bin_63425_contig_142037_5189_3591, mca_mca_bin_63425_contig_85926_1991_780, mca_mca_bin_63425_contig_50764_2112_913, mca_mca_bin_63425_contig_153007_8527_7352, mca_mca_bin_63425_contig_180027_3_1082, mca_mca_bin_63425_contig_136172_4919_3579, mca_mca_bin_63425_contig_2602_940_140, mca_mca_bin_63425_contig_118827_6793_5657, mca_mca_bin_63425_contig_115811_53_1384, mca_mca_bin_63425_contig_8954_996_52, mca_mca_bin_63425_contig_160929_1617_748, mca_mca_bin_63425_contig_2602_925_152, mca_mca_bin_63425_contig_140940_195_1052, mca_mca_bin_63425_contig_24550_1940_1026, mca_mca_bin_63425_contig_107309_2348_1227, mca_mca_bin_63425_contig_11474_1416_334, mca_mca_bin_63425_contig_173285_616_1623, mca_mca_bin_63425_contig_181149_1188_82, mca_mca_bin_63425_contig_158472_791_123, mca_mca_bin_63425_contig_117411_1951_3024, mca_mca_bin_63425_contig_100051_2234_1158, mca_mca_bin_63425_contig_76848_2498_3601, mca_mca_bin_63425_contig_125813_1361_2371, mca_mca_bin_63425_contig_74482_1459_8, mca_mca_bin_63425_contig_107309_3420_2638